Alternate Carbon Metabolism in Chlamydia trachomatis D/UW-3/CX
Subsystem of Chlamydia_trachomatis_D/UW-3/CX_SEED_model (dengxiao01/model_contorl), a genome-scale metabolic model of Chlamydia trachomatis D/UW-3/CX. It holds 9 reactions and 5 genes.
The model file names no subsystems; reactions are grouped by the subsystem or pathway that their identifiers have in BiGG, VMH, KEGG or MetaCyc, so a group may be only a fragment of its pathway.

1. mnxr102543c3, EC 3.1.3.18, 3.1.3.29, 5.4.2.4
   2-phosphoglycolate + H2O => glycolate + phosphate  (cytoplasm)
   Genes: peg.475

2. mnxr172016c3, EC 2.4.1.15
   UDP + H(+) + alpha,alpha-trehalose 6-phosphate <=> UDP-alpha-D-glucose + D-glucose 6-phosphate  (cytoplasm)

3. mnxr95132c3, EC 5.3.1.13
   D-arabinose 5-phosphate <=> D-ribulose 5-phosphate  (cytoplasm)

4. mnxr97364c3, EC 2.7.1.121
   pyruvate + dihydroxyacetone phosphate <=> dihydroxyacetone + phosphoenolpyruvate  (cytoplasm)
   Genes: peg.341 and peg.342

5. mnxr99877c3, EC 1.1.1.49, 1.1.1.8, 1.1.1.94, 1.3.1.20
   H(+) + NADPH + dihydroxyacetone phosphate <=> NADP(+) + sn-glycerol 3-phosphate  (cytoplasm)
   Genes: peg.731

6. mnxr152971c3, EC 2.4.1.25
   alpha-maltohexaose + D-maltose <=> alpha-maltoheptaose + D-glucose  (cytoplasm)
   Genes: peg.88

7. mnxr183627c3, EC 2.4.1.25, 2.4.1.8, 3.2.1.20, 4.2.1.131
   alpha-maltotriose + D-maltose <=> alpha-maltotetraose + D-glucose  (cytoplasm)
   Genes: peg.88

8. mnxr185422c3, EC 2.4.1.25, 2.4.1.8, 3.2.1.20, 4.2.1.131
   alpha-maltopentaose + D-glucose <=> alpha-maltotetraose + D-maltose  (cytoplasm)
   Genes: peg.88

9. mnxr186444c3, EC 2.4.1.25, 2.4.1.8, 3.2.1.20, 4.2.1.131
   alpha-maltohexaose + D-glucose <=> alpha-maltopentaose + D-maltose  (cytoplasm)
   Genes: peg.88

Genes: peg.475, peg.88, peg.341, peg.342, peg.731